One subsystem of blankName (saracardoso/Metabolic_Models), a genome-scale metabolic model of Homo sapiens: 11 reactions and 8 genes.

1. MAR04064, EC 3.1.3.74
   H2O + pyridoxal-phosphate → Pi + pyridoxal  (cytosol)
   Genes: SH3BP1 or ENSG00000100101 or PHOSPHO2 or KLHL23 or PDXP
   Evidence: PMID 1322411, 14522954 Closed in the default model.

2. MAR04065, EC 2.7.1.35
   ATP + pyridoxal → ADP + H+ + pyridoxal-phosphate  (cytosol)
   Genes: PDXK
   Evidence: PMID 6088736

3. MAR04071, EC 1.1.3.12, 1.4.3.5
   H2O2 + pyridoxal ⇌ O2 + pyridoxine  (cytosol)
   Genes: PNPO
   Evidence: PMID 6088736, 9601034

4. MAR04066, EC 2.7.1.35
   ATP + pyridoxine → ADP + H+ + pyridoxine-phosphate  (cytosol)
   Genes: PDXK
   Evidence: PMID 6088736

5. MAR04067, EC 1.4.3.5
   O2 + pyridoxine-phosphate → H2O2 + pyridoxal-phosphate  (cytosol)
   Genes: PNPO
   Evidence: PMID 6088736, 9601034

6. MAR08725, EC 3.1.3.74
   H2O + pyridoxine-phosphate → Pi + pyridoxine  (cytosol)
   Genes: PHOSPHO2 or PDXP Closed in the default model.

7. MAR08102, EC 1.2.3.1
   H2O + O2 + pyridoxal → 4-pyridoxate + H2O2  (cytosol)
   Genes: AOX1

8. MAR04068, EC 2.7.1.35
   ATP + pyridoxamine → ADP + H+ + pyridoxamine-phosphate  (cytosol)
   Genes: PDXK
   Evidence: PMID 6088736

9. MAR04069, EC 1.4.3.5
   H2O + O2 + pyridoxamine-phosphate → H+ + H2O2 + NH3 + pyridoxal-phosphate  (cytosol)
   Genes: PNPO
   Evidence: PMID 6088736, 9601034

10. MAR08724, EC 3.1.3.74
   H2O + pyridoxamine-phosphate → Pi + pyridoxamine  (cytosol)
   Genes: PHOSPHO2 or PDXP Closed in the default model.

11. MAR04070, EC 1.4.3.5
   H2O + O2 + pyridoxamine → H+ + H2O2 + NH3 + pyridoxal  (cytosol)
   Genes: PNPO
   Evidence: PMID 6088736, 9601034

Genes: SH3BP1, ENSG00000100101, PHOSPHO2, KLHL23, PDXP, PDXK, PNPO, AOX1

Subsystem: Vitamin B6 metabolism